One subsystem of blankName (saracardoso/Metabolic_Models), a genome-scale metabolic model of Homo sapiens: 38 reactions and 9 genes.

1. MAR03326, EC 1.3.3.6
   hexacosenoyl-CoA + O2 -> H2O2 + trans,cis-2,17-hexacosadienoyl-CoA  (peroxisome)
   Genes: ACOX3 or ACOX1

2. MAR03327, EC 4.2.1.17
   H2O + trans,cis-2,17-hexacosadienoyl-CoA -> 3(S)-hydroxy-hexacosenoyl-CoA  (peroxisome)
   Genes: HADHA and EHHADH and ECI1 and ECI2

3. MAR03328, EC 1.1.1.35, 1.1.1.211
   3(S)-hydroxy-hexacosenoyl-CoA + NAD+ -> 3-oxo-hexacosenoyl-CoA + H+ + NADH  (peroxisome)
   Genes: ACAA1 and EHHADH and HSD17B4

4. MAR03329, EC 2.3.1.16
   3-oxo-hexacosenoyl-CoA + CoA -> (15Z)-tetracosenoyl-CoA + acetyl-CoA  (peroxisome)
   Genes: ACAA1 and MYO5B

5. MAR03330, EC 1.3.3.6
   (15Z)-tetracosenoyl-CoA + O2 -> H2O2 + trans,cis-2,15-tetracosadienoyl-CoA  (peroxisome)
   Genes: ACOX3 or ACOX1

6. MAR03331, EC 4.2.1.17
   H2O + trans,cis-2,15-tetracosadienoyl-CoA -> 3(S)-hydroxy-cis-15-tetracosaenoyl-CoA  (peroxisome)
   Genes: HADHA and EHHADH and ECI1 and ECI2

7. MAR03332, EC 1.1.1.35, 1.1.1.211
   3(S)-hydroxy-cis-15-tetracosaenoyl-CoA + NAD+ -> 3-oxo-cis-15-tetracosaenoyl-CoA + H+ + NADH  (peroxisome)
   Genes: ACAA1 and EHHADH and HSD17B4

8. MAR03333, EC 2.3.1.16
   3-oxo-cis-15-tetracosaenoyl-CoA + CoA -> (13Z)-docosenoyl-CoA + acetyl-CoA  (peroxisome)
   Genes: ACAA1 and MYO5B

9. MAR03334, EC 1.3.3.6
   (13Z)-docosenoyl-CoA + O2 -> H2O2 + trans,cis-2,13-docosadienoyl-CoA  (peroxisome)
   Genes: ACOX3 or ACOX1

10. MAR03335, EC 4.2.1.17
   H2O + trans,cis-2,13-docosadienoyl-CoA -> 3(S)-hydroxy-13-cis-docosenoyl-CoA  (peroxisome)
   Genes: HADHA and EHHADH and ECI1 and ECI2

11. MAR03336, EC 1.1.1.35, 1.1.1.211
   3(S)-hydroxy-13-cis-docosenoyl-CoA + NAD+ -> 3-oxo-13cis-docosenoyl-CoA + H+ + NADH  (peroxisome)
   Genes: ACAA1 and EHHADH and HSD17B4

12. MAR03337, EC 2.3.1.16
   3-oxo-13cis-docosenoyl-CoA + CoA -> (11Z)-eicosenoyl-CoA + acetyl-CoA  (peroxisome)
   Genes: ACAA1 and MYO5B

13. MAR03338, EC 1.3.3.6
   (11Z)-eicosenoyl-CoA + O2 -> H2O2 + trans,cis-2,11-eicosadienoyl-CoA  (peroxisome)
   Genes: ACOX3 or ACOX1

14. MAR03339, EC 4.2.1.17
   H2O + trans,cis-2,11-eicosadienoyl-CoA -> 3(S)-hydroxy-11-cis-eicosenoyl-CoA  (peroxisome)
   Genes: HADHA and EHHADH and ECI1 and ECI2

15. MAR03340, EC 1.1.1.35, 1.1.1.211
   3(S)-hydroxy-11-cis-eicosenoyl-CoA + NAD+ -> 3-oxo-11-cis-eicosenoyl-CoA + H+ + NADH  (peroxisome)
   Genes: ACAA1 and EHHADH and HSD17B4

16. MAR03341, EC 2.3.1.16
   3-oxo-11-cis-eicosenoyl-CoA + CoA -> acetyl-CoA + oleoyl-CoA  (peroxisome)
   Genes: ACAA1 and MYO5B

17. MAR03342, EC 1.3.3.6
   O2 + oleoyl-CoA -> H2O2 + trans,cis-octadeca-2,9-dienoyl-CoA  (peroxisome)
   Genes: ACOX3 or ACOX1

18. MAR03343, EC 4.2.1.17
   H2O + trans,cis-octadeca-2,9-dienoyl-CoA -> (S)-3-hydroxyoleyleoyl-CoA  (peroxisome)
   Genes: HADHA and EHHADH and ECI1 and ECI2

19. MAR03344, EC 1.1.1.35, 1.1.1.211
   (S)-3-hydroxyoleyleoyl-CoA + NAD+ -> 3-oxooleoyl-CoA + H+ + NADH  (peroxisome)
   Genes: ACAA1 and EHHADH and HSD17B4

20. MAR03345, EC 2.3.1.16
   3-oxooleoyl-CoA + CoA -> 7-hexadecenoyl-CoA + acetyl-CoA  (peroxisome)
   Genes: ACAA1 and MYO5B

21. MAR03346, EC 1.3.3.6
   7-hexadecenoyl-CoA + O2 -> H2O2 + trans,cis-hexadeca-2,7-dienoyl-CoA  (peroxisome)
   Genes: ACOX3 or ACOX1
   Evidence: PMID 1047780, 8973539, 11135616

22. MAR03347, EC 4.2.1.17
   H2O + trans,cis-hexadeca-2,7-dienoyl-CoA -> (S)-3-hydroxy-7-hexadecenoyl-CoA  (peroxisome)
   Genes: HADHA and EHHADH and ECI1 and ECI2
   Evidence: PMID 9920399, 10407780, 9568246, 7923814

23. MAR03348, EC 1.1.1.35, 1.1.1.211
   (S)-3-hydroxy-7-hexadecenoyl-CoA + NAD+ -> 3-oxo-7-hexadecenoyl-CoA + H+ + NADH  (peroxisome)
   Genes: ACAA1 and EHHADH and HSD17B4
   Evidence: PMID 7923814, 8319713, 11427448, 9920399

24. MAR03349, EC 2.3.1.16
   3-oxo-7-hexadecenoyl-CoA + CoA -> 5-tetradecenoyl-CoA + acetyl-CoA  (peroxisome)
   Genes: ACAA1 and MYO5B
   Evidence: PMID 7923814, 9920399, 9568246

25. MAR03350, EC 1.3.3.6
   5-tetradecenoyl-CoA + O2 -> H2O2 + trans,cis-myristo-2,5-dienoyl-CoA  (peroxisome)
   Genes: ACOX3 or ACOX1
   Evidence: PMID 1047780, 8973539, 11135616

26. MAR03351, EC 4.2.1.17
   H2O + trans,cis-myristo-2,5-dienoyl-CoA -> cis-(3S)-hydroxytetradec-5-enoyl-CoA  (peroxisome)
   Genes: HADHA and EHHADH and ECI1 and ECI2
   Evidence: PMID 9568246, 7923814, 9920399, 10407780

27. MAR03352, EC 1.1.1.35, 1.1.1.211
   cis-(3S)-hydroxytetradec-5-enoyl-CoA + NAD+ -> 3-oxomyrist-5-enoyl-CoA + H+ + NADH  (peroxisome)
   Genes: ACAA1 and EHHADH and HSD17B4
   Evidence: PMID 8319713, 11427448, 9920399, 7923814

28. MAR03353, EC 2.3.1.16
   3-oxomyrist-5-enoyl-CoA + CoA -> (3Z)-dodecenoyl-CoA + acetyl-CoA  (peroxisome)
   Genes: ACAA1 and MYO5B
   Evidence: PMID 9920399, 9568246, 7923814

29. MAR03355, EC 5.3.3.8
   (2E)-dodecenoyl-CoA <-> (3Z)-dodecenoyl-CoA  (peroxisome)
   Genes: HADHA and EHHADH and ECI1 and ECI2
   Evidence: PMID 8486162
   Rhea 23719, 23716; KEGG R04100; MetaNetX MNXR97183

30. MAR03364, EC 1.3.3.6
   O2 + palmitoleoyl-CoA -> H2O2 + trans,cis-hexadeca-2,9-dienoyl-CoA  (peroxisome)
   Genes: ACOX3 or ACOX1
   Evidence: PMID 1047780, 8973539, 11135616

31. MAR03365, EC 4.2.1.17
   H2O + trans,cis-hexadeca-2,9-dienoyl-CoA -> (S)-3-hydroxypalmitoleoyl-CoA  (peroxisome)
   Genes: HADHA and EHHADH and ECI1 and ECI2
   Evidence: PMID 9920399, 10407780, 9568246, 7923814

32. MAR03367, EC 1.1.1.35, 1.1.1.211
   (S)-3-hydroxypalmitoleoyl-CoA + NAD+ -> 3-oxopalmitoleoyl-CoA + H+ + NADH  (peroxisome)
   Genes: ACAA1 and EHHADH and HSD17B4
   Evidence: PMID 7923814, 8319713, 11427448, 9920399

33. MAR03368, EC 2.3.1.16
   3-oxopalmitoleoyl-CoA + CoA -> (7Z)-tetradecenoyl-CoA + acetyl-CoA  (peroxisome)
   Genes: ACAA1 and MYO5B
   Evidence: PMID 7923814, 9920399, 9568246

34. MAR03369, EC 1.3.3.6
   (7Z)-tetradecenoyl-CoA + O2 -> H2O2 + trans,cis-myristo-2,7-dienoyl-CoA  (peroxisome)
   Genes: ACOX3 or ACOX1
   Evidence: PMID 1047780, 8973539, 11135616

35. MAR03370, EC 4.2.1.17
   H2O + trans,cis-myristo-2,7-dienoyl-CoA -> cis-(3S)-hydroxytetradec-7-enoyl-CoA  (peroxisome)
   Genes: HADHA and EHHADH and ECI1 and ECI2
   Evidence: PMID 9568246, 7923814, 9920399, 10407780

36. MAR03372, EC 1.1.1.35, 1.1.1.211
   cis-(3S)-hydroxytetradec-7-enoyl-CoA + NAD+ -> 3-oxomyrist-7-enoyl-CoA + H+ + NADH  (peroxisome)
   Genes: ACAA1 and EHHADH and HSD17B4
   Evidence: PMID 8319713, 11427448, 9920399, 7923814

37. MAR03373, EC 2.3.1.16
   3-oxomyrist-7-enoyl-CoA + CoA -> (5Z)-dodecenoyl-CoA + acetyl-CoA  (peroxisome)
   Genes: ACAA1 and MYO5B
   Evidence: PMID 9920399, 9568246, 7923814

38. MAR03375, EC 5.3.3.8
   (2E)-dodecenoyl-CoA <-> (5Z)-dodecenoyl-CoA  (peroxisome)
   Genes: HADHA and EHHADH and ECI1 and ECI2

Subsystem: Beta oxidation of unsaturated fatty acids (n-9) (peroxisomal)